AGORA 1.03 Streptococcus parauberis KCTC 11537: Pyrimidine catabolism
Organism: Streptococcus parauberis KCTC 11537
11 reactions and 6 genes.

- dCMP + H2O + H+ ⇌ dUMP + Ammonium in the cytosol. DCMP Deaminase (EC 3.5.4.12), encoded by g.3766.peg.683.
- dUMP + H2O → Deoxyuridine + phosphate in the cytosol. 5-Nucleotidase (dUMP) (EC 3.1.3.5, 3.1.3.89), no gene assigned.
- dCTP + 2 H2O → dUMP + Ammonium + Diphosphate in the cytosol. dCTP aminohydrolase (dUMP-forming), encoded by g.3766.peg.2059.
- Deoxycytidine + H2O + H+ → Deoxyuridine + Ammonium in the cytosol. Deoxycytidine Deaminase (EC 3.5.4.5), encoded by g.3766.peg.2059 or g.3766.peg.143.
- dUTP + H2O → dUMP + H+ + Diphosphate in the cytosol. DUTP Diphosphatase (EC 3.6.1.-, 3.6.1.23, 3.6.1.9), encoded by g.3766.peg.1342 or g.3766.peg.23.
- H2O + UMP → phosphate + Uridine in the cytosol. 5-Nucleotidase (UMP) (EC 3.1.3.5), no gene assigned.
- phosphate + Uridine ⇌ alpha-D-Ribose 1-phosphate + uracil in the cytosol. Pyrimidine-Nucleoside Phosphorylase (Uracil) (EC 2.4.2.2, 2.4.2.3), encoded by g.3766.peg.2340.
- cytosine + alpha-D-Ribose 1-phosphate ⇌ Cytidine + phosphate in the cytosol. pyrimidine nucleoside phosphorylase cytosine, encoded by g.3766.peg.2340.
- Cytidine + H2O + H+ → Ammonium + Uridine in the cytosol. Cytidine Deaminase (EC 3.5.4.5), encoded by g.3766.peg.2059 or g.3766.peg.143.
- CMP + H2O → Cytidine + phosphate in the cytosol. 5-Nucleotidase (CMP) (EC 3.1.3.5, 3.1.3.91), no gene assigned.
- dTMP + H2O → phosphate + Thymidine in the cytosol. 5-Nucleotidase (dTMP) (EC 3.1.3.35, 3.1.3.5, 3.1.3.89), no gene assigned.